AGORA2 Enterococcus faecium UAA725: Tyrosine metabolism
Organism: Enterococcus faecium UAA725
5 reactions and 9 genes.

1. 3-Hydroxy-L-Tyrosine Carboxy-Lyase (3HLYTCL), EC 4.1.1.28
   L-dopa + proton => Carbon dioxide + Dopamine  (cytosol)
   Genes: 1157463.3.325.peg or 1157463.3.392.peg
   MetaNetX MNXR94896

2. prephenate dehydrogenase (PPND), EC 1.3.1.12
   Nicotinamide adenine dinucleotide + Prephenate => 3-(4-hydroxyphenyl)pyruvate + Carbon dioxide + Nicotinamide adenine dinucleotide - reduced  (cytosol)
   Genes: 1157463.3.2530_15.peg
   MetaNetX MNXR4402

3. Tyrosine Transaminase (TYRTA), EC 2.6.1.1, 2.6.1.5, 2.6.1.57, 2.6.1.9
   2-Oxoglutarate + L-tyrosine <=> 3-(4-hydroxyphenyl)pyruvate + L-glutamate  (cytosol)
   Genes: 1157463.3.1396_21.peg or 1157463.3.1503_21.peg or 1157463.3.1662_21.peg or 1157463.3.466_18.peg or 1157463.3.538_21.peg
   KEGG R00734; MetaNetX MNXR105000

4. PrephenateNADP+ oxidoreductase(decarboxylating) (PPND2), EC 1.3.1.13
   Nicotinamide adenine dinucleotide phosphate + Prephenate => 3-(4-hydroxyphenyl)pyruvate + Carbon dioxide + Nicotinamide adenine dinucleotide phosphate - reduced  (cytosol)
   Genes: SKK_RS07085
   MetaNetX MNXR4403

5. L-Tyrosine Carboxy-Lyase (TYRCBOX), EC 4.1.1.25, 4.1.1.28
   proton + L-tyrosine => Carbon dioxide + Tyramine  (cytosol)
   Genes: 1157463.3.325.peg or 1157463.3.392.peg
   KEGG R00736; MetaNetX MNXR104990

Genes: 1157463.3.325.peg, 1157463.3.392.peg, 1157463.3.2530_15.peg, SKK_RS07085, 1157463.3.1396_21.peg, 1157463.3.1503_21.peg, 1157463.3.1662_21.peg, 1157463.3.466_18.peg, 1157463.3.538_21.peg